Reactions with no subsystem in Ureaplasma urealyticum serovar 8 str. ATCC 27618
Subsystem of AGORA 1.03 Ureaplasma urealyticum serovar 8 str. ATCC 27618, a genome-scale metabolic model of Ureaplasma urealyticum serovar 8 str. ATCC 27618. It holds 4 reactions and 9 genes.

1. ATP synthase (four protons for one ATP) (ATPS4)
   ADP [cytosol] + 4 H+ [extracellular space] + phosphate [cytosol] => ATP [cytosol] + H2O [cytosol] + 3 H+ [cytosol]
   Genes: 626095.4.peg.145 and 626095.4.peg.146 and 626095.4.peg.147 and 626095.4.peg.149 and 626095.4.peg.150 and 626095.4.peg.151 and 626095.4.peg.152 and 626095.4.peg.154 and 626095.4.peg.155

2. Hydrogenase (Demethylmenaquinone-8: 2 protons) (HYD3), EC 1.18.99.1
   2-Demethylmenaquinone 8 + Hydrogen => 2-Demethylmenaquinol 8  (cytosol)
   Genes: unknown gene

3. NADP-reducing hydrogenase (HYD5y)
   Hydrogen + NADP+ <=> H+ + NADPH  (cytosol)
   Genes: unknown gene

4. biomass523
   0.0030965 10-Formyltetrahydrofolate + 0.0030965 2-Demethylmenaquinone 8 + 0.0030965 5-Methyltetrahydrofolate + 0.0030965 acyl carrier protein + 0.0030965 Adenosylcobalamin + 0.42793 L-alanine + 0.0030965 S-Adenosyl-L-methionine + 0.2467 L-argininium(1+) + 0.20083 L-asparagine + 0.20083 L-aspartate(1-) + 40.1102 ATP + 0.0030965 calcium(2+) + 0.0030965 Chloride + 0.010648 cardiolipin (tetraoctadecanoyl, n-C18:0) + 0.010648 cardiolipin (14-methyl-hexadecanoyl, anteiso-C17) + 0.010648 cardiolipin (15-methyl-hexadecanoyl, iso-C17) + 0.0030965 CoA + 0.0030965 Co2+ + 0.084104 CTP + 0.0030965 Cu2+ + 0.076146 L-cysteine + 0.023777 dATP + 0.0082719 dCTP + 0.0082719 dGTP + DNA replication + 0.023777 dTTP + 0.0030965 FAD + 0.0030965 Fe2+ + 0.0030965 Fe3+ + 0.21909 L-glutamine + 0.21909 L-glutamate(1-) + 0.50987 Glycine + 0.0030965 Reduced glutathione + 0.13541 GTP + 35.5403 H2O + 0.079264 L-histidine + 0.2418 L-isoleucine + 0.0030965 potassium + 0.37539 L-leucine + 0.28544 L-lysinium(1+) + 0.1278 L-methionine + 0.0030965 magnesium + 0.0030965 Mn2+ + 0.0030965 Menaquinone 8 + 0.0030965 NAD+ + 0.0030965 NADP+ + 0.010648 phosphatidylethanolamine (dioctadecanoyl, n-C18:0) + 0.010648 Phosphatidylethanolamine (14-methyl-hexadecanoyl, anteiso-C17) + 0.010648 Phosphatidylethanolamine (15-methyl-hexadecanoyl, iso-C17) + 0.010648 Phosphatidylglycerol (dioctadecanoyl, n-C18:0) + 0.010648 Phosphatidylglycerol (14-methyl-hexadecanoyl, anteiso-C17) + 0.010648 Phosphatidylglycerol (15-methyl-hexadecanoyl, iso-C17) + 0.15452 L-phenylalanine + 0.0030965 Protoheme + 0.18435 L-proline + Protein biosynthesis + 0.0030965 Putrescine + 0.0030965 Pyridoxal 5-phosphate + 0.0030965 Ubiquinone-8 + 0.0030965 Riboflavin + RNA transcription + 0.17946 L-serine + 0.0030965 Siroheme + 0.0030965 sulfate + 0.0030965 Spermidine + 0.0030965 5,6,7,8-Tetrahydrofolate + 0.0030965 Thiamine diphosphate + 0.21107 L-threonine + 0.047202 L-tryptophan + 0.12068 L-tyrosine + 0.090832 UTP + 0.35223 L-valine + 0.0030965 Zinc => 40 ADP + 0.0030965 apoprotein + Produced biomass + 0.0030965 Cobinamide + 0.0030965 5,6-Dimethylbenzimidazole + 40 H+ + 39.9969 phosphate + 0.48462 Diphosphate  (cytosol)